AGORA2 Acinetobacter baumannii AB 909 01 7: Exchange/demand reaction
Organism: Acinetobacter baumannii AB 909 01 7
155 reactions and 105 genes.

1. Demand for ATP, Cytosolic (DM_atp_c_)
   ATP + H2O → ADP + H+ + phosphate  (cytosol)

2. DNA replication (dreplication)
   → DNA replication  (cytosol)
   Genes: B765_RS0113390 and B765_RS0109065 and B765_RS0100920 and B765_RS0105435 and B765_RS0113385 and B765_RS0107795 and (B765_RS0115410 or B765_RS0104020) and unknown gene and B765_RS0113510 and unknown gene and B765_RS0111680 and B765_RS0113680 and B765_RS0108150 and B765_RS0111695 and B765_RS0111690 and unknown gene and B765_RS0102325 and B765_RS0106925 and unknown genes and B765_RS0113320 and B765_RS0113330 and B765_RS0107395

3. Protein biosynthesis (pbiosynthesis)
   → Protein biosynthesis  (cytosol)
   Genes: B765_RS0114790 and B765_RS0114460 and B765_RS0111700 and B765_RS0114685 and unknown gene and B765_RS0116410 and B765_RS0114705 and B765_RS0113640 and B765_RS0111630 and B765_RS0114770 and B765_RS0114780 and B765_RS0103065 and B765_RS0114250 and (B765_RS0110875 or B765_RS0108045) and B765_RS0114745 and B765_RS0108445 and B765_RS0114720 and B765_RS0103070 and B765_RS0114455 and B765_RS0102125 and B765_RS0105650 and B765_RS0115560 and B765_RS0114750 and B765_RS0116535 and B765_RS0114020 and B765_RS0112250 and B765_RS0114675 and B765_RS0114755 and B765_RS0114695 and B765_RS0105705 and B765_RS0113220 and B765_RS0114730 and B765_RS0114710 and B765_RS0116020 and B765_RS0114665 and B765_RS0102535 and B765_RS0102550 and B765_RS0108670 and B765_RS0105615 and B765_RS0110665 and B765_RS0114235 and B765_RS0114690 and B765_RS0114700 and B765_RS0102465 and B765_RS0114725 and B765_RS0114715 and B765_RS0114680 and B765_RS0113635 and B765_RS0105675 and B765_RS0114660 and B765_RS0108675 and B765_RS0116530 and B765_RS0114740 and B765_RS0105655 and B765_RS0114655 and B765_RS0112245 and B765_RS0108190 and B765_RS0105680 and B765_RS0102675 and unknown gene and B765_RS0109695 and B765_RS0112255 and B765_RS0113410 and B765_RS0111520 and B765_RS0107325 and B765_RS0107750 and B765_RS0114670 and B765_RS0114775 and B765_RS0107470 and B765_RS0114765 and B765_RS0116655 and B765_RS0107385 and B765_RS0102530 and B765_RS0114735 and B765_RS0107745 and B765_RS0108665 and B765_RS0116525

4. RNA transcription (rtranscription)
   → RNA transcription  (cytosol)
   Genes: unknown gene and B765_RS0108300 and unknown gene and B765_RS0108925 and B765_RS0102600 and B765_RS0111705 and B765_RS0114245 and B765_RS0104395 and unknown gene and B765_RS0108685 and B765_RS0114785 and B765_RS0117710 and B765_RS0108680

Boundary reactions, cytosol, leaves the system: 4-Hydroxy-benzyl alcohol; 5-deoxyribose; 5-Methylthio-D-ribose; S-Adenosyl-4-methylthio-2-oxobutanoate; Sodium; Biotin; 5-Deoxyadenosine; [ThiS protein].

Boundary reactions, extracellular space, both ways: 2-Hydroxyphenylacetate; 4-Aminobutanoate; 4-hydroxyphenylacetate; 7-Aminoclonazepam; Malonate; L-cysteate(1-); Acetate; Acetoacetate; Acetaldehyde; N-acetyl-D-glucosamine; Adenine; 2-Oxoglutarate; D-alanine; L-alanine; L-alanyl-L-aspartate; L-alanyl-L-glutamine; L-alanyl-L-glutamate; L-alanylglycine; L-alanyl-L-histidine; L-alanyl-L-leucine; L-alanyl-L-threonine; Allantoin; 7-Amino Nitrozepam; Arbutin; L-arginine; L-aspartate; (R)-3-hydroxybutyrate; Butyrate; butanesulfonate; calcium(2+); Cadmium; L-cysteinylglycine; Chloramphenicol; Choline; Chloride; Carbon dioxide; Co2+; cytosine; Cu2+; Cyanate; Clonazepam; ethanesulfonate; Ethanol; Fe2+; Fe3+; Ferrichrome; D-Fructose; Fumarate; D-Galactarate; D-Galactonate; galactitol; D-Glucosamine; glycolaldehyde; D-glucose; D-glucarate(2-); L-glutamate; Glycine; Glycyl-L-asparagine; Glycyl-L-aspartate; glycine betaine; Gly-Cys; Glycyl-L-glutamine; Glycyl-L-glutamate; Glycylleucine; Glycyl-L-methionine; Glycylphenylalanine; Glycylproline; Glycyl-L-tyrosine; proton; Water; Hexadecanoate (n-C16:0); hexanesulfonate; Hg2+; L-histidine; Hypoxanthine; L-isoleucine; Isethionic acid; potassium; D-lactate; L-lactate; L-leucine; L-lysine; L-malate; Maltose; D-Mannose; methanol; D-Methionine; L-methionine; L-methionyl-L-alanine; L-methionine-R-sulfoxide; L-Methionine Sulfoxide; magnesium; Mn2+; D-Mannitol; 3-(n-Morpholino)Propanesulfonic Acid; Menaquinone 8; methanesulfonate; Sodium; Nicotinate; Nitrosochloramphenicol; Ammonium; NMN; Nitrite; Nitrate; Nitrazepam, Benzalin, Neozepam; O2; octadecanoate (n-C18:0); Ornithine; oxalate(2-); phenylacetate; Lead; L-phenylalanine; Protoheme; keto-phenylpyruvate; hydrogenphosphate; Pimelate; (R)-Pantothenate; Diphosphate; L-proline; Riboflavin; Salicin; D-glucitol; D-serine; L-serine; sulfate; Spermidine; Succinate; Sucrose; sulfoacetate; Taurine; Thiamin; Trehalose; L-tryptophan; thiosulfate(2-); tetradecanoate (n-C14:0); L-tyrosine; uracil; L-valine; Xanthine; Zinc.

Boundary reactions, cytosol, both ways: Produced biomass; Sulfur; Thiocarboxy-[ThiS protein].

Genes: B765_RS0113390, B765_RS0109065, B765_RS0100920, B765_RS0105435, B765_RS0113385, B765_RS0107795, B765_RS0115410, B765_RS0104020, B765_RS0113510, B765_RS0111680, B765_RS0113680, B765_RS0108150, B765_RS0111695, B765_RS0111690, B765_RS0102325, B765_RS0106925, B765_RS0113320, B765_RS0113330, B765_RS0107395, B765_RS0114790, B765_RS0114460, B765_RS0111700, B765_RS0114685, B765_RS0116410, B765_RS0114705, B765_RS0113640, B765_RS0111630, B765_RS0114770, B765_RS0114780, B765_RS0103065, B765_RS0114250, B765_RS0110875, B765_RS0108045, B765_RS0114745, B765_RS0108445, B765_RS0114720, B765_RS0103070, B765_RS0114455, B765_RS0102125, B765_RS0105650, B765_RS0115560, B765_RS0114750, B765_RS0116535, B765_RS0114020, B765_RS0112250, B765_RS0114675, B765_RS0114755, B765_RS0114695, B765_RS0105705, B765_RS0113220, B765_RS0114730, B765_RS0114710, B765_RS0116020, B765_RS0114665, B765_RS0102535, B765_RS0102550, B765_RS0108670, B765_RS0105615, B765_RS0110665, B765_RS0114235, B765_RS0114690, B765_RS0114700, B765_RS0102465, B765_RS0114725, B765_RS0114715, B765_RS0114680, B765_RS0113635, B765_RS0105675, B765_RS0114660, B765_RS0108675, B765_RS0116530, B765_RS0114740, B765_RS0105655, B765_RS0114655, B765_RS0112245, B765_RS0108190, B765_RS0105680, B765_RS0102675, B765_RS0109695, B765_RS0112255, B765_RS0113410, B765_RS0111520, B765_RS0107325, B765_RS0107750, B765_RS0114670, B765_RS0114775, B765_RS0107470, B765_RS0114765, B765_RS0116655, B765_RS0107385, B765_RS0102530, B765_RS0114735, B765_RS0107745, B765_RS0108665, B765_RS0116525, B765_RS0108300, B765_RS0108925, B765_RS0102600, B765_RS0111705, B765_RS0114245, B765_RS0104395, B765_RS0108685, B765_RS0114785, B765_RS0117710, B765_RS0108680